Path2Models BMID000000140395: Folate biosynthesis
Organism: Xylanimonas cellulosilytica (strain DSM 15894 / CECT 5975 / LMG 20990 / XIL07)
22 reactions and 17 genes.
The model assigns no subsystems; reactions are grouped by the KEGG pathway of their KEGG reaction, so a group may be only a fragment of its pathway. Arrows are two-way because the pipeline did not curate directions.

1. dihydrofolate:NAD+ oxidoreductase (MNXR14999_i), EC 1.5.1.3
   H(+) + NADH(2-) + folate ⇌ dihydrofolate(2-) + NAD(+)  (intracellular)
   Genes: Xcel_2833
   KEGG R02235

2. 5,6,7,8-tetrahydrofolate:NAD+ oxidoreductase (MNXR14705_i), EC 1.5.1.3
   H(+) + NADH(2-) + dihydrofolate(2-) ⇌ (6S)-5,6,7,8-tetrahydrofolate + NAD(+)  (intracellular)
   Genes: Xcel_2833
   KEGG R00936

3. 5,6,7,8-tetrahydrofolate:NAD+ oxidoreductase (MNXR14706_i), EC 1.5.1.3
   2 H(+) + 2 NADH(2-) + folate ⇌ (6S)-5,6,7,8-tetrahydrofolate + 2 NAD(+)  (intracellular)
   Genes: Xcel_2833
   KEGG R00937

4. 5,6,7,8-tetrahydrofolate:NADP+ oxidoreductase (MNXR1561_i), EC 1.5.1.3
   H(+) + dihydrofolate(2-) + NADPH ⇌ NADP(+) + (6S)-5,6,7,8-tetrahydrofolate  (intracellular)
   Genes: Xcel_2833 or MetaCyc_GHA2_2886_MONOMER
   KEGG R00939

5. dihydrofolate:NADP+ oxidoreductase (MNXR2269_i), EC 1.5.1.3
   H(+) + NADPH + folate ⇌ dihydrofolate(2-) + NADP(+)  (intracellular)
   Genes: Xcel_2833
   KEGG R02236

6. 7,8-dihydropteroate:L-glutamate ligase (ADP-forming) (MNXR32670_i), EC 6.3.2.12, 6.3.2.17
   H(+) + dihydrofolate(2-) + ADP + phosphate ⇌ ATP + L-glutamate + 7,8-dihydropteroate  (intracellular)
   Genes: Xcel_1149
   KEGG R02237

7. 2-amino-4-hydroxy-6-hydroxymethyl-7,8-dihydropteridine-diphosphate:4-aminobenzoate 2-amino-4-hydroxydihydropteridine-6-methenyltransferase (MNXR55231_i), EC 2.5.1.15
   2-Amino-4-hydroxy-6-hydroxymethyl-7,8-dihydropteridine diphosphate + 4-aminobenzoate ⇌ diphosphate(3-) + 7,8-dihydropteroate  (intracellular)
   Genes: Xcel_0978 or Xcel_2985 or MetaCyc_GHA2_996_MONOMER or MetaCyc_GHA2_3039_MONOMER
   KEGG R03067

8. 2-amino-4-hydroxy-6-hydroxymethyl-7,8-dihydropteridine:4-aminobenzoate 2-amino-4-hydroxydihydropteridine-6-methenyltransferase (MNXR1587_i), EC 2.5.1.15
   H2O + 7,8-dihydropteroate ⇌ 4-aminobenzoate + 2-amino-6-(hydroxymethyl)-7,8-dihydropteridin-4-ol  (intracellular)
   Genes: Xcel_0978 or Xcel_2985
   KEGG R03066

9. ATP:2-amino-4-hydroxy-6-hydroxymethyl-7,8-dihydropteridine 6'-pyrophosphotransferase (MNXR55638_i), EC 2.7.6.3
   H(+) + 2-Amino-4-hydroxy-6-hydroxymethyl-7,8-dihydropteridine diphosphate + AMP ⇌ ATP + 2-amino-6-(hydroxymethyl)-7,8-dihydropteridin-4-ol  (intracellular)
   Genes: Xcel_2984 or MetaCyc_GHA2_3038_MONOMER
   KEGG R03503

10. 2-amino-4-hydroxy-6-(D-erythro-1,2,3-trihydroxypropyl)-7,8-dihydropteridine glycolaldehyde-lyase (MNXR1567_i), EC 4.1.2.25
   7,8-dihydroneopterin ⇌ glycolaldehyde + 2-amino-6-(hydroxymethyl)-7,8-dihydropteridin-4-ol  (intracellular)
   Genes: Xcel_2984 or MetaCyc_GHA2_3038_MONOMER
   KEGG R03504

11. 4-amino-4-deoxychorismate pyruvate-lyase (MNXR467_i), EC 4.1.3.38
   H(+) + pyruvate + 4-aminobenzoate ⇌ 4-amino-4-deoxychorismate(1-)  (intracellular)
   Genes: MetaCyc_GHA2_1722_MONOMER or MetaCyc_GHA2_1723_MONOMER
   KEGG R05553

12. chorismate:L-glutamine aminotransferase (MNXR30623_i), EC 2.6.1.85
   chorismate(2-) + L-glutamine zwitterion ⇌ 4-amino-4-deoxychorismate(1-) + L-glutamate  (intracellular)
   Genes: Xcel_0017 or Xcel_1877 or MetaCyc_GHA2_3389_MONOMER
   KEGG R01716

13. Tetrahydrofolyl-[Glu](n):L-glutamate gamma-ligase (ADP-forming) (MNXR36005_i), EC 6.3.2.17
   Tetrahydrofolyl-[Glu](n) + ATP + L-glutamate ⇌ Tetrahydrofolyl-[Glu](n) + ADP + phosphate  (intracellular)
   Genes: Xcel_1149
   KEGG R04241

14. Tetrahydrofolate:L-glutamate gamma-ligase (ADP-forming) (MNXR55940_i), EC 6.3.2.17
   ATP + (6S)-5,6,7,8-tetrahydrofolate + L-glutamate ⇌ a tetrahydrofolate-glutamate + ADP + phosphate  (intracellular)
   Genes: Xcel_1149
   KEGG R00942

15. GTP 8,9-lyase (cyclic pyranopterin monophosphate-forming) (MNXR61132_i), EC 4.1.99.18
   H2O + GTP ⇌ diphosphate(3-) + cyclic pyranopterin monophosphate hydrate  (intracellular)
   Genes: Xcel_1818 or Xcel_1832
   KEGG R09394

16. R04638 (MNXR1717_i), EC 3.6.1.-, 3.6.1.n4
   H2O + 7,8-dihydroneopterin 3'-triphosphate(4-) ⇌ H(+) + diphosphate(3-) + 7,8-dihydroneopterin 3'-phosphate(2-)  (intracellular)
   KEGG R04638

17. R04621 (MNXR1716_i), EC 3.6.1.-
   phosphate + 7,8-dihydroneopterin ⇌ 7,8-dihydroneopterin 3'-phosphate(2-) + H2O  (intracellular)
   KEGG R04621

18. 5,6,7,8-tetrahydrofolate:NADP+ oxidoreductase (MNXR14707_i), EC 1.5.1.3
   2 H(+) + 2 NADPH + folate ⇌ 2 NADP(+) + (6S)-5,6,7,8-tetrahydrofolate  (intracellular)
   Genes: Xcel_2833
   KEGG R00940

19. 2-Amino-4-hydroxy-6-(erythro-1,2,3-trihydroxypropyl) dihydropteridine triphosphate hydrolase (MNXR59688_i), EC 3.5.4.16
   H(+) + H2O + 7,8-dihydroneopterin 3'-triphosphate(4-) ⇌ 2,5-Diamino-6-(5'-triphosphoryl-3',4'-trihydroxy-2'-oxopentyl)- amino-4-oxopyrimidine  (intracellular)
   Genes: Xcel_2986
   KEGG R04639

20. 2,5-Diaminopyrimidine nucleoside triphosphate mutase (MNXR59765_i), EC 3.5.4.16
   H(+) + triaminopyrimidine triphosphate ⇌ 2,5-Diamino-6-(5'-triphosphoryl-3',4'-trihydroxy-2'-oxopentyl)- amino-4-oxopyrimidine  (intracellular)
   Genes: Xcel_2986
   KEGG R05048

21. GTP 8,9-hydrolase (MNXR59148_i), EC 3.5.4.16
   H(+) + H2O + GTP ⇌ Formamidopyrimidine nucleoside triphosphate  (intracellular)
   Genes: Xcel_2986
   KEGG R00428

22. formamidopyrimidine nucleoside triphosphate amidohydrolase (MNXR59764_i), EC 3.5.4.16
   H2O + Formamidopyrimidine nucleoside triphosphate ⇌ 2 H(+) + formate + triaminopyrimidine triphosphate  (intracellular)
   Genes: Xcel_2986
   KEGG R05046